A KEGG organism pathway
Organism: Rickettsia prowazekii Katsinyian (Prokaryotes > Bacteria > Alphaproteobacteria > Rickettsia)
Derived from the reference map by orthology, which does not show that the pathway is active here.

Reactions:
  Stearoyl-CoA => Oleoyl-CoA. Stearoyl-CoA + 2 Ferrocytochrome b5 + Oxygen + 2 H+ <=> Oleoyl-CoA + 2 Ferricytochrome b5 + 2 H2O (R02222, EC 1.14.19.1). Catalysed by stearoyl-CoA desaturase (Delta-9 desaturase): M9Y_00175.
  Palmitoyl-CoA => Palmitoleoyl-CoA. Palmitoyl-CoA + 2 Ferrocytochrome b5 + Oxygen + 2 H+ <=> Palmitoleoyl-CoA + 2 Ferricytochrome b5 + 2 H2O (R12173, EC 1.14.19.1). Catalysed by stearoyl-CoA desaturase (Delta-9 desaturase): M9Y_00175.

The pathway described above: Biosynthesis of unsaturated fatty acids - Rickettsia prowazekii Katsinyian
KEGG pathway rps01040
Class: Metabolism > Lipid metabolism
